One subsystem of Path2Models BMID000000141015, a genome-scale metabolic model of Shewanella sp. (strain MR-4): 8 reactions and 15 genes.
The model assigns no subsystems; reactions are grouped by the KEGG pathway of their KEGG reaction, so a group may be only a fragment of its pathway. Arrows are two-way because the pipeline did not curate directions.

1. ATP:(R)-glycerate 3-phosphotransferase, EC 2.7.1.31
   H(+) + 3-phospho-D-glycerate + ADP ⇌ D-glycerate + ATP  (intracellular)
   Genes: Shewmr4_2519 or MetaCyc_GI2N_2634_MONOMER
   KEGG R01514

2. D-Glyceraldehyde:NAD+ oxidoreductase, EC 1.2.1.3
   H2O + D-glyceraldehyde + NAD(+) ⇌ 2 H(+) + NADH(2-) + D-glycerate  (intracellular)
   Genes: Shewmr4_0249 or MetaCyc_GI2N_268_MONOMER
   KEGG R01752

3. acyl-CoA:1-acyl-sn-glycerol-3-phosphate 2-O-acyltransferase, EC 2.3.1.51
   a 1,2-diacylglycerol-3-phosphate + CoA ⇌ 1-acyl-sn-glycerol 3-phosphate + acyl-CoA  (intracellular)
   Genes: Shewmr4_0569 or MetaCyc_GI2N_592_MONOMER
   KEGG R02241

4. acyl-CoA:sn-glycerol-3-phosphate 1-O-acyltransferase, EC 2.3.1.15
   CoA + 1-acyl-sn-glycerol 3-phosphate ⇌ acyl-CoA + sn-glycerol 3-phosphate(2-)  (intracellular)
   Genes: Shewmr4_2399 or Shewmr4_2903 or Shewmr4_3788 or MetaCyc_GI2N_2510_MONOMER or MetaCyc_GI2N_3926_MONOMER
   KEGG R00851

5. ATP:glycerol 3-phosphotransferase, EC 2.7.1.30
   H(+) + sn-glycerol 3-phosphate(2-) + ADP ⇌ ATP + alditol  (intracellular)
   Genes: Shewmr4_3583 or MetaCyc_GI2N_3717_MONOMER
   KEGG R00847

6. sn-glycerol-3-phosphate phosphohydrolase, EC 3.1.3.21
   H2O + sn-glycerol 3-phosphate(2-) ⇌ alditol + phosphate  (intracellular)
   Genes: Shewmr4_3583
   KEGG R00841

7. ATP:1,2-diacylglycerol 3-phosphotransferase, EC 2.7.1.107
   H(+) + a 1,2-diacylglycerol-3-phosphate + ADP ⇌ ATP + 1,2-diacyl-sn-glycerol  (intracellular)
   Genes: Shewmr4_2192 or MetaCyc_GI2N_2294_MONOMER
   KEGG R02240

8. 1,2-diacyl-sn-glycerol 3-phosphate phosphohydrolase, EC 3.1.3.4, 3.1.3.81
   1,2-diacyl-sn-glycerol + phosphate ⇌ a 1,2-diacylglycerol-3-phosphate + H2O  (intracellular)
   Genes: Shewmr4_2192
   KEGG R02239

Subsystem: Glycerolipid metabolism